NP_bin_1_pep (JianfengLiu1/Biohydrogen_GEMs_iMeta): Amino acids and related molecules
Organism: an organism or community that the file does not name
3 reactions and 3 genes.
The model file names no subsystems; reactions are grouped by the subsystem or pathway that their identifiers have in BiGG, VMH, KEGG or MetaCyc, so a group may be only a fragment of its pathway.

1. Imidazole glycerol 3 phosphate synthase, EC 2.4.2.-, 4.1.3.-
   L-Glutamine + 5-[(5-phospho-1-deoxyribulos-1-ylamino)methylideneamino]-1-(5-phosphoribosyl)imidazole-4-carboxamide -> 5-Amino-1-(5-Phospho-D-ribosyl)imidazole-4-carboxamide + D-erythro-1-(Imidazol-4-yl)glycerol 3-phosphate + L-Glutamate + H+  (cytosol)
   Genes: NP_bin_1_GM001159

2. Imidazolonepropionase, EC 3.5.2.7
   4-Imidazolone-5-propanoate + H2O -> N-Formimidoyl-L-glutamate  (cytosol)
   Genes: NP_bin_1_GM000431

3. Phosphoribosyl AMP cyclohydrolase, EC 3.5.4.19
   H2O + 1-(5-Phosphoribosyl)-AMP -> 1-(5-Phosphoribosyl)-5-[(5-phosphoribosylamino)methylideneamino]imidazole-4-carboxamide  (cytosol)
   Genes: NP_bin_1_GM001160

Genes: NP_bin_1_GM001159, NP_bin_1_GM000431, NP_bin_1_GM001160